One subsystem of ecModel_batch (SysBioChalmers/EnzymeConstrained_humanModels), a genome-scale metabolic model of Homo sapiens: 3275 reactions and 360 genes (part 1 of 14).

reaction | equation | compartment | EC | gene rule | PMID
HMR_7300 | (alpha-D-mannosyl)7-beta-D-mannosyl-diacetylchitobiosyl-L-asparagine, isoform B (protein) [endoplasmic reticulum] => (alpha-D-mannosyl)7-beta-D-mannosyl-diacetylchitobiosyl-L-asparagine, isoform B (protein) [Golgi apparatus] | several | - | - | -
HMR 1744 | 5beta-cholestan-3alpha,7alpha,12alpha,24(S)-tetrol [cytosol] => 5beta-cholestan-3alpha,7alpha,12alpha,24(S)-tetrol [mitochondria] | several | - | - | -
HMR 1745 | 5beta-cholestan-3alpha,7alpha,24(S)-triol [cytosol] => 5beta-cholestan-3alpha,7alpha,24(S)-triol [mitochondria] | several | - | - | -
HMR 1752 | tetraHCA [mitochondria] => tetraHCA [cytosol] | several | - | - | -
HMR 1753 | 3,7,24THCA [mitochondria] => 3,7,24THCA [cytosol] | several | - | - | -
HMR 1758 | 25(R)TetraHCA-CoA [cytosol] => 25(R)TetraHCA-CoA [peroxisome] | several | - | - | -
HMR 1759 | 3,7,24THCA-CoA [cytosol] => 3,7,24THCA-CoA [peroxisome] | several | - | - | -
HMR_0004 | 1-acylglycerol-chylomicron pool [extracellular] => 1-acylglycerol-chylomicron pool [cytosol] | several | - | - | -
HMR_0009 | 1-acylglycerol-VLDL pool [extracellular] => 1-acylglycerol-VLDL pool [cytosol] | several | - | - | -
HMR 0015 | NEFA blood pool in => 0.0048 (10Z)-heptadecenoic acid + 0.0016 (11Z,14Z)-eicosadienoic acid + 0.0016 (11Z,14Z,17Z)-eicosatrienoic acid + 0.0001 (13Z)-eicosenoic acid + 0.0001 (13Z)-octadecenoic acid + 0.0001 (13Z,16Z)-docosadienoic acid + 0.0001 (4Z,7Z,10Z,13Z,16Z)-DPA + 0.0001 (6Z,9Z)-octadecadienoic acid + 0.0001 (6Z,9Z,12Z,15Z,18Z)-TPA + 0.0001 (6Z,9Z,12Z,15Z,18Z,21Z)-THA + 0.0001 (7Z)-octadecenoic acid + 0.0001 (7Z)-tetradecenoic acid + 0.0001 (9E)-tetradecenoic acid + 0.0001 (9Z,12Z,15Z,18Z)-TTA + 0.0001 (9Z,12Z,15Z,18Z,21Z)-TPA + 0.0001 10,13,16,19-docosatetraenoic acid + 0.0001 10,13,16-docosatriynoic acid + 0.0001 12,15,18,21-tetracosatetraenoic acid + 0.0001 13,16,19-docosatrienoic acid + 0.0001 7-palmitoleic acid + 0.0001 8,11-eicosadienoic acid + 0.0001 9-eicosenoic acid + 0.0001 9-heptadecylenic acid + 0.0017 adrenic acid + 0.0137 arachidonate + 0.0007 behenic acid + 0.0005 cerotic acid + 0.0001 cis-cetoleic acid + 0.0002 cis-erucic acid + 0.0001 cis-gondoic acid + 0.0001 cis-vaccenic acid + 0.0046 DHA + 0.0025 dihomo-gamma-linolenate + 0.0019 DPA + 0.0011 eicosanoate + 0.0001 elaidate + 0.002 EPA + 0.0048 gamma-linolenate + 0.0001 henicosanoic acid + 0.0034 lauric acid + 0.0012 lignocerate + 0.071 linoleate + 0.0005 linolenate + 0.0056 margaric acid + 0.0005 mead acid + 0.0283 myristic acid + 0.0003 nervonic acid + 0.0001 nonadecylic acid + 0.3746 oleate + 0.0001 omega-3-arachidonic acid + 0.2949 palmitate + 0.0686 palmitolate + 0.003 pentadecylic acid + 0.0001 physeteric acid + 0.1031 stearate + 0.0001 stearidonic acid + 0.0002 tricosanoic acid + 0.0001 tridecylic acid + 0.0001 ximenic acid | extracellular | - | - | -
(arm) | (10Z)-heptadecenoic acid => pmet_HMR_0240 | extracellular | - | FABP3 or SLC27A1 or SLC27A3 or FABP5 or SLC27A4 or FABP6 | -
(No1) | 4.6296e-05 prot_P05413 [extracellular] + pmet_HMR_0240 [extracellular] => (10Z)-heptadecenoic acid [cytosol] | several | - | FABP3 | -
HMR 0243 | (10Z)-heptadecenoic acid [cytosol] + ATP [cytosol] + H2O [cytosol] => (10Z)-heptadecenoic acid [extracellular] + ADP [cytosol] + H+ [cytosol] + Pi [cytosol] | several | - | ABCA1 | -
(No2) | 4.6296e-05 prot_Q6PCB7 [extracellular] + pmet_HMR_0240 [extracellular] => (10Z)-heptadecenoic acid [cytosol] | several | - | SLC27A1 | -
(No3) | 4.6296e-05 prot_Q5K4L6 [extracellular] + pmet_HMR_0240 [extracellular] => (10Z)-heptadecenoic acid [cytosol] | several | - | SLC27A3 | -
(No4) | 4.6296e-05 prot_Q01469 [extracellular] + pmet_HMR_0240 [extracellular] => (10Z)-heptadecenoic acid [cytosol] | several | - | FABP5 | -
(No5) | 4.6296e-05 prot_Q6P1M0 [extracellular] + pmet_HMR_0240 [extracellular] => (10Z)-heptadecenoic acid [cytosol] | several | - | SLC27A4 | -
(No6) | 4.6296e-05 prot_P51161 [extracellular] + pmet_HMR_0240 [extracellular] => (10Z)-heptadecenoic acid [cytosol] | several | - | FABP6 | -
(arm) | (11Z,14Z)-eicosadienoic acid => pmet_HMR_0428 | extracellular | - | FABP3 or SLC27A1 or SLC27A3 or FABP5 or SLC27A4 or FABP6 | -
(No1) | 4.6296e-05 prot_P05413 [extracellular] + pmet_HMR_0428 [extracellular] => (11Z,14Z)-eicosadienoic acid [cytosol] | several | - | FABP3 | -
HMR 0431 | (11Z,14Z)-eicosadienoic acid [cytosol] + ATP [cytosol] + H2O [cytosol] => (11Z,14Z)-eicosadienoic acid [extracellular] + ADP [cytosol] + H+ [cytosol] + Pi [cytosol] | several | - | ABCA1 | -
(No2) | 4.6296e-05 prot_Q6PCB7 [extracellular] + pmet_HMR_0428 [extracellular] => (11Z,14Z)-eicosadienoic acid [cytosol] | several | - | SLC27A1 | -
(No3) | 4.6296e-05 prot_Q5K4L6 [extracellular] + pmet_HMR_0428 [extracellular] => (11Z,14Z)-eicosadienoic acid [cytosol] | several | - | SLC27A3 | -
(No4) | 4.6296e-05 prot_Q01469 [extracellular] + pmet_HMR_0428 [extracellular] => (11Z,14Z)-eicosadienoic acid [cytosol] | several | - | FABP5 | -
(No5) | 4.6296e-05 prot_Q6P1M0 [extracellular] + pmet_HMR_0428 [extracellular] => (11Z,14Z)-eicosadienoic acid [cytosol] | several | - | SLC27A4 | -
(No6) | 4.6296e-05 prot_P51161 [extracellular] + pmet_HMR_0428 [extracellular] => (11Z,14Z)-eicosadienoic acid [cytosol] | several | - | FABP6 | -
(arm) | (11Z,14Z,17Z)-eicosatrienoic acid => pmet_HMR_0380 | extracellular | - | FABP3 or SLC27A1 or SLC27A3 or FABP5 or SLC27A4 or FABP6 | -
(No1) | 4.6296e-05 prot_P05413 [extracellular] + pmet_HMR_0380 [extracellular] => (11Z,14Z,17Z)-eicosatrienoic acid [cytosol] | several | - | FABP3 | -
HMR 0383 | (11Z,14Z,17Z)-eicosatrienoic acid [cytosol] + ATP [cytosol] + H2O [cytosol] => (11Z,14Z,17Z)-eicosatrienoic acid [extracellular] + ADP [cytosol] + H+ [cytosol] + Pi [cytosol] | several | - | ABCA1 | -
(No2) | 4.6296e-05 prot_Q6PCB7 [extracellular] + pmet_HMR_0380 [extracellular] => (11Z,14Z,17Z)-eicosatrienoic acid [cytosol] | several | - | SLC27A1 | -
(No3) | 4.6296e-05 prot_Q5K4L6 [extracellular] + pmet_HMR_0380 [extracellular] => (11Z,14Z,17Z)-eicosatrienoic acid [cytosol] | several | - | SLC27A3 | -
(No4) | 4.6296e-05 prot_Q01469 [extracellular] + pmet_HMR_0380 [extracellular] => (11Z,14Z,17Z)-eicosatrienoic acid [cytosol] | several | - | FABP5 | -
(No5) | 4.6296e-05 prot_Q6P1M0 [extracellular] + pmet_HMR_0380 [extracellular] => (11Z,14Z,17Z)-eicosatrienoic acid [cytosol] | several | - | SLC27A4 | -
(No6) | 4.6296e-05 prot_P51161 [extracellular] + pmet_HMR_0380 [extracellular] => (11Z,14Z,17Z)-eicosatrienoic acid [cytosol] | several | - | FABP6 | -
(arm) | (13Z)-eicosenoic acid => pmet_HMR_0288 | extracellular | - | FABP3 or SLC27A1 or SLC27A3 or FABP5 or SLC27A4 or FABP6 | -
(No1) | 4.6296e-05 prot_P05413 [extracellular] + pmet_HMR_0288 [extracellular] => (13Z)-eicosenoic acid [cytosol] | several | - | FABP3 | -
HMR 0291 | (13Z)-eicosenoic acid [cytosol] + ATP [cytosol] + H2O [cytosol] => (13Z)-eicosenoic acid [extracellular] + ADP [cytosol] + H+ [cytosol] + Pi [cytosol] | several | - | ABCA1 | -
(No2) | 4.6296e-05 prot_Q6PCB7 [extracellular] + pmet_HMR_0288 [extracellular] => (13Z)-eicosenoic acid [cytosol] | several | - | SLC27A1 | -
(No3) | 4.6296e-05 prot_Q5K4L6 [extracellular] + pmet_HMR_0288 [extracellular] => (13Z)-eicosenoic acid [cytosol] | several | - | SLC27A3 | -
(No4) | 4.6296e-05 prot_Q01469 [extracellular] + pmet_HMR_0288 [extracellular] => (13Z)-eicosenoic acid [cytosol] | several | - | FABP5 | -
(No5) | 4.6296e-05 prot_Q6P1M0 [extracellular] + pmet_HMR_0288 [extracellular] => (13Z)-eicosenoic acid [cytosol] | several | - | SLC27A4 | -
(No6) | 4.6296e-05 prot_P51161 [extracellular] + pmet_HMR_0288 [extracellular] => (13Z)-eicosenoic acid [cytosol] | several | - | FABP6 | -
(arm) | (13Z)-octadecenoic acid => pmet_HMR_0254 | extracellular | - | FABP3 or SLC27A1 or SLC27A3 or FABP5 or SLC27A4 or FABP6 | -
(No1) | 4.6296e-05 prot_P05413 [extracellular] + pmet_HMR_0254 [extracellular] => (13Z)-octadecenoic acid [cytosol] | several | - | FABP3 | -
HMR 0257 | (13Z)-octadecenoic acid [cytosol] + ATP [cytosol] + H2O [cytosol] => (13Z)-octadecenoic acid [extracellular] + ADP [cytosol] + H+ [cytosol] + Pi [cytosol] | several | - | ABCA1 | -
(No2) | 4.6296e-05 prot_Q6PCB7 [extracellular] + pmet_HMR_0254 [extracellular] => (13Z)-octadecenoic acid [cytosol] | several | - | SLC27A1 | -
(No3) | 4.6296e-05 prot_Q5K4L6 [extracellular] + pmet_HMR_0254 [extracellular] => (13Z)-octadecenoic acid [cytosol] | several | - | SLC27A3 | -
(No4) | 4.6296e-05 prot_Q01469 [extracellular] + pmet_HMR_0254 [extracellular] => (13Z)-octadecenoic acid [cytosol] | several | - | FABP5 | -
(No5) | 4.6296e-05 prot_Q6P1M0 [extracellular] + pmet_HMR_0254 [extracellular] => (13Z)-octadecenoic acid [cytosol] | several | - | SLC27A4 | -
(No6) | 4.6296e-05 prot_P51161 [extracellular] + pmet_HMR_0254 [extracellular] => (13Z)-octadecenoic acid [cytosol] | several | - | FABP6 | -
(arm) | (13Z,16Z)-docosadienoic acid => pmet_HMR_0432 | extracellular | - | FABP3 or SLC27A1 or SLC27A3 or FABP5 or SLC27A4 or FABP6 | -
(No1) | 4.6296e-05 prot_P05413 [extracellular] + pmet_HMR_0432 [extracellular] => (13Z,16Z)-docosadienoic acid [cytosol] | several | - | FABP3 | -
HMR 0435 | (13Z,16Z)-docosadienoic acid [cytosol] + ATP [cytosol] + H2O [cytosol] => (13Z,16Z)-docosadienoic acid [extracellular] + ADP [cytosol] + H+ [cytosol] + Pi [cytosol] | several | - | ABCA1 | -
(No2) | 4.6296e-05 prot_Q6PCB7 [extracellular] + pmet_HMR_0432 [extracellular] => (13Z,16Z)-docosadienoic acid [cytosol] | several | - | SLC27A1 | -
(No3) | 4.6296e-05 prot_Q5K4L6 [extracellular] + pmet_HMR_0432 [extracellular] => (13Z,16Z)-docosadienoic acid [cytosol] | several | - | SLC27A3 | -
(No4) | 4.6296e-05 prot_Q01469 [extracellular] + pmet_HMR_0432 [extracellular] => (13Z,16Z)-docosadienoic acid [cytosol] | several | - | FABP5 | -
(No5) | 4.6296e-05 prot_Q6P1M0 [extracellular] + pmet_HMR_0432 [extracellular] => (13Z,16Z)-docosadienoic acid [cytosol] | several | - | SLC27A4 | -
(No6) | 4.6296e-05 prot_P51161 [extracellular] + pmet_HMR_0432 [extracellular] => (13Z,16Z)-docosadienoic acid [cytosol] | several | - | FABP6 | -
(arm) | (4Z,7Z,10Z,13Z,16Z)-DPA => pmet_HMR_0424 | extracellular | - | FABP3 or SLC27A1 or SLC27A3 or FABP5 or SLC27A4 or FABP6 | -
(No1) | 4.6296e-05 prot_P05413 [extracellular] + pmet_HMR_0424 [extracellular] => (4Z,7Z,10Z,13Z,16Z)-DPA [cytosol] | several | - | FABP3 | -
HMR 0427 | (4Z,7Z,10Z,13Z,16Z)-DPA [cytosol] + ATP [cytosol] + H2O [cytosol] => (4Z,7Z,10Z,13Z,16Z)-DPA [extracellular] + ADP [cytosol] + H+ [cytosol] + Pi [cytosol] | several | - | ABCA1 | -
(No2) | 4.6296e-05 prot_Q6PCB7 [extracellular] + pmet_HMR_0424 [extracellular] => (4Z,7Z,10Z,13Z,16Z)-DPA [cytosol] | several | - | SLC27A1 | -
(No3) | 4.6296e-05 prot_Q5K4L6 [extracellular] + pmet_HMR_0424 [extracellular] => (4Z,7Z,10Z,13Z,16Z)-DPA [cytosol] | several | - | SLC27A3 | -
(No4) | 4.6296e-05 prot_Q01469 [extracellular] + pmet_HMR_0424 [extracellular] => (4Z,7Z,10Z,13Z,16Z)-DPA [cytosol] | several | - | FABP5 | -
(No5) | 4.6296e-05 prot_Q6P1M0 [extracellular] + pmet_HMR_0424 [extracellular] => (4Z,7Z,10Z,13Z,16Z)-DPA [cytosol] | several | - | SLC27A4 | -
(No6) | 4.6296e-05 prot_P51161 [extracellular] + pmet_HMR_0424 [extracellular] => (4Z,7Z,10Z,13Z,16Z)-DPA [cytosol] | several | - | FABP6 | -
(arm) | (6Z,9Z)-octadecadienoic acid => pmet_HMR_0274 | extracellular | - | FABP3 or SLC27A1 or SLC27A3 or FABP5 or SLC27A4 or FABP6 | -
(No1) | 4.6296e-05 prot_P05413 [extracellular] + pmet_HMR_0274 [extracellular] => (6Z,9Z)-octadecadienoic acid [cytosol] | several | - | FABP3 | -
HMR 0277 | (6Z,9Z)-octadecadienoic acid [cytosol] + ATP [cytosol] + H2O [cytosol] => (6Z,9Z)-octadecadienoic acid [extracellular] + ADP [cytosol] + H+ [cytosol] + Pi [cytosol] | several | - | ABCA1 | -
(No2) | 4.6296e-05 prot_Q6PCB7 [extracellular] + pmet_HMR_0274 [extracellular] => (6Z,9Z)-octadecadienoic acid [cytosol] | several | - | SLC27A1 | -
(No3) | 4.6296e-05 prot_Q5K4L6 [extracellular] + pmet_HMR_0274 [extracellular] => (6Z,9Z)-octadecadienoic acid [cytosol] | several | - | SLC27A3 | -
(No4) | 4.6296e-05 prot_Q01469 [extracellular] + pmet_HMR_0274 [extracellular] => (6Z,9Z)-octadecadienoic acid [cytosol] | several | - | FABP5 | -
(No5) | 4.6296e-05 prot_Q6P1M0 [extracellular] + pmet_HMR_0274 [extracellular] => (6Z,9Z)-octadecadienoic acid [cytosol] | several | - | SLC27A4 | -
(No6) | 4.6296e-05 prot_P51161 [extracellular] + pmet_HMR_0274 [extracellular] => (6Z,9Z)-octadecadienoic acid [cytosol] | several | - | FABP6 | -
(arm) | (6Z,9Z,12Z,15Z,18Z)-TPA => pmet_HMR_0420 | extracellular | - | FABP3 or SLC27A1 or SLC27A3 or FABP5 or SLC27A4 or FABP6 | -
(No1) | 4.6296e-05 prot_P05413 [extracellular] + pmet_HMR_0420 [extracellular] => (6Z,9Z,12Z,15Z,18Z)-TPA [cytosol] | several | - | FABP3 | -
HMR 0423 | (6Z,9Z,12Z,15Z,18Z)-TPA [cytosol] + ATP [cytosol] + H2O [cytosol] => (6Z,9Z,12Z,15Z,18Z)-TPA [extracellular] + ADP [cytosol] + H+ [cytosol] + Pi [cytosol] | several | - | ABCA1 | -
(No2) | 4.6296e-05 prot_Q6PCB7 [extracellular] + pmet_HMR_0420 [extracellular] => (6Z,9Z,12Z,15Z,18Z)-TPA [cytosol] | several | - | SLC27A1 | -
(No3) | 4.6296e-05 prot_Q5K4L6 [extracellular] + pmet_HMR_0420 [extracellular] => (6Z,9Z,12Z,15Z,18Z)-TPA [cytosol] | several | - | SLC27A3 | -
(No4) | 4.6296e-05 prot_Q01469 [extracellular] + pmet_HMR_0420 [extracellular] => (6Z,9Z,12Z,15Z,18Z)-TPA [cytosol] | several | - | FABP5 | -
(No5) | 4.6296e-05 prot_Q6P1M0 [extracellular] + pmet_HMR_0420 [extracellular] => (6Z,9Z,12Z,15Z,18Z)-TPA [cytosol] | several | - | SLC27A4 | -
(No6) | 4.6296e-05 prot_P51161 [extracellular] + pmet_HMR_0420 [extracellular] => (6Z,9Z,12Z,15Z,18Z)-TPA [cytosol] | several | - | FABP6 | -
(arm) | (6Z,9Z,12Z,15Z,18Z,21Z)-THA => pmet_HMR_0372 | extracellular | - | FABP3 or SLC27A1 or SLC27A3 or FABP5 or SLC27A4 or FABP6 | -
(No1) | 4.6296e-05 prot_P05413 [extracellular] + pmet_HMR_0372 [extracellular] => (6Z,9Z,12Z,15Z,18Z,21Z)-THA [cytosol] | several | - | FABP3 | -
HMR 0375 | (6Z,9Z,12Z,15Z,18Z,21Z)-THA [cytosol] + ATP [cytosol] + H2O [cytosol] => (6Z,9Z,12Z,15Z,18Z,21Z)-THA [extracellular] + ADP [cytosol] + H+ [cytosol] + Pi [cytosol] | several | - | ABCA1 | -
(No2) | 4.6296e-05 prot_Q6PCB7 [extracellular] + pmet_HMR_0372 [extracellular] => (6Z,9Z,12Z,15Z,18Z,21Z)-THA [cytosol] | several | - | SLC27A1 | -
(No3) | 4.6296e-05 prot_Q5K4L6 [extracellular] + pmet_HMR_0372 [extracellular] => (6Z,9Z,12Z,15Z,18Z,21Z)-THA [cytosol] | several | - | SLC27A3 | -
(No4) | 4.6296e-05 prot_Q01469 [extracellular] + pmet_HMR_0372 [extracellular] => (6Z,9Z,12Z,15Z,18Z,21Z)-THA [cytosol] | several | - | FABP5 | -
(No5) | 4.6296e-05 prot_Q6P1M0 [extracellular] + pmet_HMR_0372 [extracellular] => (6Z,9Z,12Z,15Z,18Z,21Z)-THA [cytosol] | several | - | SLC27A4 | -
(No6) | 4.6296e-05 prot_P51161 [extracellular] + pmet_HMR_0372 [extracellular] => (6Z,9Z,12Z,15Z,18Z,21Z)-THA [cytosol] | several | - | FABP6 | -
(arm) | (7Z)-octadecenoic acid => pmet_HMR_0270 | extracellular | - | FABP3 or SLC27A1 or SLC27A3 or FABP5 or SLC27A4 or FABP6 | -
(No1) | 4.6296e-05 prot_P05413 [extracellular] + pmet_HMR_0270 [extracellular] => (7Z)-octadecenoic acid [cytosol] | several | - | FABP3 | -
HMR 0273 | (7Z)-octadecenoic acid [cytosol] + ATP [cytosol] + H2O [cytosol] => (7Z)-octadecenoic acid [extracellular] + ADP [cytosol] + H+ [cytosol] + Pi [cytosol] | several | - | ABCA1 | -
(No2) | 4.6296e-05 prot_Q6PCB7 [extracellular] + pmet_HMR_0270 [extracellular] => (7Z)-octadecenoic acid [cytosol] | several | - | SLC27A1 | -
(No3) | 4.6296e-05 prot_Q5K4L6 [extracellular] + pmet_HMR_0270 [extracellular] => (7Z)-octadecenoic acid [cytosol] | several | - | SLC27A3 | -
(No4) | 4.6296e-05 prot_Q01469 [extracellular] + pmet_HMR_0270 [extracellular] => (7Z)-octadecenoic acid [cytosol] | several | - | FABP5 | -
(No5) | 4.6296e-05 prot_Q6P1M0 [extracellular] + pmet_HMR_0270 [extracellular] => (7Z)-octadecenoic acid [cytosol] | several | - | SLC27A4 | -
(No6) | 4.6296e-05 prot_P51161 [extracellular] + pmet_HMR_0270 [extracellular] => (7Z)-octadecenoic acid [cytosol] | several | - | FABP6 | -
(arm) | (7Z)-tetradecenoic acid => pmet_HMR_0203 | extracellular | - | FABP3 or SLC27A1 or SLC27A3 or FABP5 or SLC27A4 or FABP6 | -
(No1) | 4.6296e-05 prot_P05413 [extracellular] + pmet_HMR_0203 [extracellular] => (7Z)-tetradecenoic acid [cytosol] | several | - | FABP3 | -
HMR 0207 | (7Z)-tetradecenoic acid [cytosol] + ATP [cytosol] + H2O [cytosol] => (7Z)-tetradecenoic acid [extracellular] + ADP [cytosol] + H+ [cytosol] + Pi [cytosol] | several | - | ABCA1 | -
(No2) | 4.6296e-05 prot_Q6PCB7 [extracellular] + pmet_HMR_0203 [extracellular] => (7Z)-tetradecenoic acid [cytosol] | several | - | SLC27A1 | -
(No3) | 4.6296e-05 prot_Q5K4L6 [extracellular] + pmet_HMR_0203 [extracellular] => (7Z)-tetradecenoic acid [cytosol] | several | - | SLC27A3 | -
(No4) | 4.6296e-05 prot_Q01469 [extracellular] + pmet_HMR_0203 [extracellular] => (7Z)-tetradecenoic acid [cytosol] | several | - | FABP5 | -
(No5) | 4.6296e-05 prot_Q6P1M0 [extracellular] + pmet_HMR_0203 [extracellular] => (7Z)-tetradecenoic acid [cytosol] | several | - | SLC27A4 | -
(No6) | 4.6296e-05 prot_P51161 [extracellular] + pmet_HMR_0203 [extracellular] => (7Z)-tetradecenoic acid [cytosol] | several | - | FABP6 | -
(arm) | (9E)-tetradecenoic acid => pmet_HMR_0199 | extracellular | - | FABP3 or SLC27A1 or SLC27A3 or FABP5 or SLC27A4 or FABP6 | -
(No1) | 4.6296e-05 prot_P05413 [extracellular] + pmet_HMR_0199 [extracellular] => (9E)-tetradecenoic acid [cytosol] | several | - | FABP3 | -
HMR_0202 | (9E)-tetradecenoic acid [cytosol] + ATP [cytosol] + H2O [cytosol] => (9E)-tetradecenoic acid [extracellular] + ADP [cytosol] + H+ [cytosol] + Pi [cytosol] | several | - | ABCA1 | -
(No2) | 4.6296e-05 prot_Q6PCB7 [extracellular] + pmet_HMR_0199 [extracellular] => (9E)-tetradecenoic acid [cytosol] | several | - | SLC27A1 | -
(No3) | 4.6296e-05 prot_Q5K4L6 [extracellular] + pmet_HMR_0199 [extracellular] => (9E)-tetradecenoic acid [cytosol] | several | - | SLC27A3 | -
(No4) | 4.6296e-05 prot_Q01469 [extracellular] + pmet_HMR_0199 [extracellular] => (9E)-tetradecenoic acid [cytosol] | several | - | FABP5 | -
(No5) | 4.6296e-05 prot_Q6P1M0 [extracellular] + pmet_HMR_0199 [extracellular] => (9E)-tetradecenoic acid [cytosol] | several | - | SLC27A4 | -
(No6) | 4.6296e-05 prot_P51161 [extracellular] + pmet_HMR_0199 [extracellular] => (9E)-tetradecenoic acid [cytosol] | several | - | FABP6 | -
(arm) | (9Z,12Z,15Z,18Z)-TTA => pmet_HMR_0416 | extracellular | - | FABP3 or SLC27A1 or SLC27A3 or FABP5 or SLC27A4 or FABP6 | -
(No1) | 4.6296e-05 prot_P05413 [extracellular] + pmet_HMR_0416 [extracellular] => (9Z,12Z,15Z,18Z)-TTA [cytosol] | several | - | FABP3 | -
HMR 0419 | (9Z,12Z,15Z,18Z)-TTA [cytosol] + ATP [cytosol] + H2O [cytosol] => (9Z,12Z,15Z,18Z)-TTA [extracellular] + ADP [cytosol] + H+ [cytosol] + Pi [cytosol] | several | - | ABCA1 | -
(No2) | 4.6296e-05 prot_Q6PCB7 [extracellular] + pmet_HMR_0416 [extracellular] => (9Z,12Z,15Z,18Z)-TTA [cytosol] | several | - | SLC27A1 | -
(No3) | 4.6296e-05 prot_Q5K4L6 [extracellular] + pmet_HMR_0416 [extracellular] => (9Z,12Z,15Z,18Z)-TTA [cytosol] | several | - | SLC27A3 | -
(No4) | 4.6296e-05 prot_Q01469 [extracellular] + pmet_HMR_0416 [extracellular] => (9Z,12Z,15Z,18Z)-TTA [cytosol] | several | - | FABP5 | -
(No5) | 4.6296e-05 prot_Q6P1M0 [extracellular] + pmet_HMR_0416 [extracellular] => (9Z,12Z,15Z,18Z)-TTA [cytosol] | several | - | SLC27A4 | -
(No6) | 4.6296e-05 prot_P51161 [extracellular] + pmet_HMR_0416 [extracellular] => (9Z,12Z,15Z,18Z)-TTA [cytosol] | several | - | FABP6 | -
(arm) | (9Z,12Z,15Z,18Z,21Z)-TPA => pmet_HMR_0368 | extracellular | - | FABP3 or SLC27A1 or SLC27A3 or FABP5 or SLC27A4 or FABP6 | -
(No1) | 4.6296e-05 prot_P05413 [extracellular] + pmet_HMR_0368 [extracellular] => (9Z,12Z,15Z,18Z,21Z)-TPA [cytosol] | several | - | FABP3 | -
HMR 0371 | (9Z,12Z,15Z,18Z,21Z)-TPA [cytosol] + ATP [cytosol] + H2O [cytosol] => (9Z,12Z,15Z,18Z,21Z)-TPA [extracellular] + ADP [cytosol] + H+ [cytosol] + Pi [cytosol] | several | - | ABCA1 | -
(No2) | 4.6296e-05 prot_Q6PCB7 [extracellular] + pmet_HMR_0368 [extracellular] => (9Z,12Z,15Z,18Z,21Z)-TPA [cytosol] | several | - | SLC27A1 | -
(No3) | 4.6296e-05 prot_Q5K4L6 [extracellular] + pmet_HMR_0368 [extracellular] => (9Z,12Z,15Z,18Z,21Z)-TPA [cytosol] | several | - | SLC27A3 | -
(No4) | 4.6296e-05 prot_Q01469 [extracellular] + pmet_HMR_0368 [extracellular] => (9Z,12Z,15Z,18Z,21Z)-TPA [cytosol] | several | - | FABP5 | -
(No5) | 4.6296e-05 prot_Q6P1M0 [extracellular] + pmet_HMR_0368 [extracellular] => (9Z,12Z,15Z,18Z,21Z)-TPA [cytosol] | several | - | SLC27A4 | -
(No6) | 4.6296e-05 prot_P51161 [extracellular] + pmet_HMR_0368 [extracellular] => (9Z,12Z,15Z,18Z,21Z)-TPA [cytosol] | several | - | FABP6 | -
(arm) | 10,13,16,19-docosatetraenoic acid => pmet_HMR_0388 | extracellular | - | FABP3 or SLC27A1 or SLC27A3 or FABP5 or SLC27A4 or FABP6 | -
(No1) | 4.6296e-05 prot_P05413 [extracellular] + pmet_HMR_0388 [extracellular] => 10,13,16,19-docosatetraenoic acid [cytosol] | several | - | FABP3 | -
HMR 0391 | 10,13,16,19-docosatetraenoic acid [cytosol] + ATP [cytosol] + H2O [cytosol] => 10,13,16,19-docosatetraenoic acid [extracellular] + ADP [cytosol] + H+ [cytosol] + Pi [cytosol] | several | - | ABCA1 | -
(No2) | 4.6296e-05 prot_Q6PCB7 [extracellular] + pmet_HMR_0388 [extracellular] => 10,13,16,19-docosatetraenoic acid [cytosol] | several | - | SLC27A1 | -
(No3) | 4.6296e-05 prot_Q5K4L6 [extracellular] + pmet_HMR_0388 [extracellular] => 10,13,16,19-docosatetraenoic acid [cytosol] | several | - | SLC27A3 | -
(No4) | 4.6296e-05 prot_Q01469 [extracellular] + pmet_HMR_0388 [extracellular] => 10,13,16,19-docosatetraenoic acid [cytosol] | several | - | FABP5 | -
(No5) | 4.6296e-05 prot_Q6P1M0 [extracellular] + pmet_HMR_0388 [extracellular] => 10,13,16,19-docosatetraenoic acid [cytosol] | several | - | SLC27A4 | -
(No6) | 4.6296e-05 prot_P51161 [extracellular] + pmet_HMR_0388 [extracellular] => 10,13,16,19-docosatetraenoic acid [cytosol] | several | - | FABP6 | -
(arm) | 10,13,16-docosatriynoic acid => pmet_HMR_0436 | extracellular | - | FABP3 or SLC27A1 or SLC27A3 or FABP5 or SLC27A4 or FABP6 | -
(No1) | 4.6296e-05 prot_P05413 [extracellular] + pmet_HMR_0436 [extracellular] => 10,13,16-docosatriynoic acid [cytosol] | several | - | FABP3 | -
HMR 0439 | 10,13,16-docosatriynoic acid [cytosol] + ATP [cytosol] + H2O [cytosol] => 10,13,16-docosatriynoic acid [extracellular] + ADP [cytosol] + H+ [cytosol] + Pi [cytosol] | several | - | ABCA1 | -
(No2) | 4.6296e-05 prot_Q6PCB7 [extracellular] + pmet_HMR_0436 [extracellular] => 10,13,16-docosatriynoic acid [cytosol] | several | - | SLC27A1 | -
(No3) | 4.6296e-05 prot_Q5K4L6 [extracellular] + pmet_HMR_0436 [extracellular] => 10,13,16-docosatriynoic acid [cytosol] | several | - | SLC27A3 | -
(No4) | 4.6296e-05 prot_Q01469 [extracellular] + pmet_HMR_0436 [extracellular] => 10,13,16-docosatriynoic acid [cytosol] | several | - | FABP5 | -
(No5) | 4.6296e-05 prot_Q6P1M0 [extracellular] + pmet_HMR_0436 [extracellular] => 10,13,16-docosatriynoic acid [cytosol] | several | - | SLC27A4 | -
(No6) | 4.6296e-05 prot_P51161 [extracellular] + pmet_HMR_0436 [extracellular] => 10,13,16-docosatriynoic acid [cytosol] | several | - | FABP6 | -
(arm) | 12,15,18,21-tetracosatetraenoic acid => pmet_HMR_0392 | extracellular | - | FABP3 or SLC27A1 or SLC27A3 or FABP5 or SLC27A4 or FABP6 | -
(No1) | 4.6296e-05 prot_P05413 [extracellular] + pmet_HMR_0392 [extracellular] => 12,15,18,21-tetracosatetraenoic acid [cytosol] | several | - | FABP3 | -
HMR 0395 | 12,15,18,21-tetracosatetraenoic acid [cytosol] + ATP [cytosol] + H2O [cytosol] => 12,15,18,21-tetracosatetraenoic acid [extracellular] + ADP [cytosol] + H+ [cytosol] + Pi [cytosol] | several | - | ABCA1 | -
(No2) | 4.6296e-05 prot_Q6PCB7 [extracellular] + pmet_HMR_0392 [extracellular] => 12,15,18,21-tetracosatetraenoic acid [cytosol] | several | - | SLC27A1 | -
(No3) | 4.6296e-05 prot_Q5K4L6 [extracellular] + pmet_HMR_0392 [extracellular] => 12,15,18,21-tetracosatetraenoic acid [cytosol] | several | - | SLC27A3 | -
(No4) | 4.6296e-05 prot_Q01469 [extracellular] + pmet_HMR_0392 [extracellular] => 12,15,18,21-tetracosatetraenoic acid [cytosol] | several | - | FABP5 | -
(No5) | 4.6296e-05 prot_Q6P1M0 [extracellular] + pmet_HMR_0392 [extracellular] => 12,15,18,21-tetracosatetraenoic acid [cytosol] | several | - | SLC27A4 | -
(No6) | 4.6296e-05 prot_P51161 [extracellular] + pmet_HMR_0392 [extracellular] => 12,15,18,21-tetracosatetraenoic acid [cytosol] | several | - | FABP6 | -
(arm) | 13,16,19-docosatrienoic acid => pmet_HMR_0384 | extracellular | - | FABP3 or SLC27A1 or SLC27A3 or FABP5 or SLC27A4 or FABP6 | -
(No1) | 4.6296e-05 prot_P05413 [extracellular] + pmet_HMR_0384 [extracellular] => 13,16,19-docosatrienoic acid [cytosol] | several | - | FABP3 | -
HMR 0387 | 13,16,19-docosatrienoic acid [cytosol] + ATP [cytosol] + H2O [cytosol] => 13,16,19-docosatrienoic acid [extracellular] + ADP [cytosol] + H+ [cytosol] + Pi [cytosol] | several | - | ABCA1 | -
(No2) | 4.6296e-05 prot_Q6PCB7 [extracellular] + pmet_HMR_0384 [extracellular] => 13,16,19-docosatrienoic acid [cytosol] | several | - | SLC27A1 | -
(No3) | 4.6296e-05 prot_Q5K4L6 [extracellular] + pmet_HMR_0384 [extracellular] => 13,16,19-docosatrienoic acid [cytosol] | several | - | SLC27A3 | -
(No4) | 4.6296e-05 prot_Q01469 [extracellular] + pmet_HMR_0384 [extracellular] => 13,16,19-docosatrienoic acid [cytosol] | several | - | FABP5 | -
(No5) | 4.6296e-05 prot_Q6P1M0 [extracellular] + pmet_HMR_0384 [extracellular] => 13,16,19-docosatrienoic acid [cytosol] | several | - | SLC27A4 | -
(No6) | 4.6296e-05 prot_P51161 [extracellular] + pmet_HMR_0384 [extracellular] => 13,16,19-docosatrienoic acid [cytosol] | several | - | FABP6 | -
(arm) | 7-palmitoleic acid => pmet_HMR_0232 | extracellular | - | FABP3 or SLC27A1 or SLC27A3 or FABP5 or SLC27A4 or FABP6 | -
(No1) | 4.6296e-05 prot_P05413 [extracellular] + pmet_HMR_0232 [extracellular] => 7-palmitoleic acid [cytosol] | several | - | FABP3 | -
HMR 0235 | 7-palmitoleic acid [cytosol] + ATP [cytosol] + H2O [cytosol] => 7-palmitoleic acid [extracellular] + ADP [cytosol] + H+ [cytosol] + Pi [cytosol] | several | - | ABCA1 | -
(No2) | 4.6296e-05 prot_Q6PCB7 [extracellular] + pmet_HMR_0232 [extracellular] => 7-palmitoleic acid [cytosol] | several | - | SLC27A1 | -
(No3) | 4.6296e-05 prot_Q5K4L6 [extracellular] + pmet_HMR_0232 [extracellular] => 7-palmitoleic acid [cytosol] | several | - | SLC27A3 | -
(No4) | 4.6296e-05 prot_Q01469 [extracellular] + pmet_HMR_0232 [extracellular] => 7-palmitoleic acid [cytosol] | several | - | FABP5 | -
(No5) | 4.6296e-05 prot_Q6P1M0 [extracellular] + pmet_HMR_0232 [extracellular] => 7-palmitoleic acid [cytosol] | several | - | SLC27A4 | -
(No6) | 4.6296e-05 prot_P51161 [extracellular] + pmet_HMR_0232 [extracellular] => 7-palmitoleic acid [cytosol] | several | - | FABP6 | -
(arm) | 8,11-eicosadienoic acid => pmet_HMR_0300 | extracellular | - | FABP3 or SLC27A1 or SLC27A3 or FABP5 or SLC27A4 or FABP6 | -
(No1) | 4.6296e-05 prot_P05413 [extracellular] + pmet_HMR_0300 [extracellular] => 8,11-eicosadienoic acid [cytosol] | several | - | FABP3 | -
HMR 0303 | 8,11-eicosadienoic acid [cytosol] + ATP [cytosol] + H2O [cytosol] => 8,11-eicosadienoic acid [extracellular] + ADP [cytosol] + H+ [cytosol] + Pi [cytosol] | several | - | ABCA1 | -
(No2) | 4.6296e-05 prot_Q6PCB7 [extracellular] + pmet_HMR_0300 [extracellular] => 8,11-eicosadienoic acid [cytosol] | several | - | SLC27A1 | -
(No3) | 4.6296e-05 prot_Q5K4L6 [extracellular] + pmet_HMR_0300 [extracellular] => 8,11-eicosadienoic acid [cytosol] | several | - | SLC27A3 | -
(No4) | 4.6296e-05 prot_Q01469 [extracellular] + pmet_HMR_0300 [extracellular] => 8,11-eicosadienoic acid [cytosol] | several | - | FABP5 | -
(No5) | 4.6296e-05 prot_Q6P1M0 [extracellular] + pmet_HMR_0300 [extracellular] => 8,11-eicosadienoic acid [cytosol] | several | - | SLC27A4 | -
(No6) | 4.6296e-05 prot_P51161 [extracellular] + pmet_HMR_0300 [extracellular] => 8,11-eicosadienoic acid [cytosol] | several | - | FABP6 | -
(arm) | 9-eicosenoic acid => pmet_HMR_0296 | extracellular | - | FABP3 or SLC27A1 or SLC27A3 or FABP5 or SLC27A4 or FABP6 | -
(No1) | 4.6296e-05 prot_P05413 [extracellular] + pmet_HMR_0296 [extracellular] => 9-eicosenoic acid [cytosol] | several | - | FABP3 | -
HMR 0299 | 9-eicosenoic acid [cytosol] + ATP [cytosol] + H2O [cytosol] => 9-eicosenoic acid [extracellular] + ADP [cytosol] + H+ [cytosol] + Pi [cytosol] | several | - | ABCA1 | -
(No2) | 4.6296e-05 prot_Q6PCB7 [extracellular] + pmet_HMR_0296 [extracellular] => 9-eicosenoic acid [cytosol] | several | - | SLC27A1 | -
(No3) | 4.6296e-05 prot_Q5K4L6 [extracellular] + pmet_HMR_0296 [extracellular] => 9-eicosenoic acid [cytosol] | several | - | SLC27A3 | -
(No4) | 4.6296e-05 prot_Q01469 [extracellular] + pmet_HMR_0296 [extracellular] => 9-eicosenoic acid [cytosol] | several | - | FABP5 | -
(No5) | 4.6296e-05 prot_Q6P1M0 [extracellular] + pmet_HMR_0296 [extracellular] => 9-eicosenoic acid [cytosol] | several | - | SLC27A4 | -
(No6) | 4.6296e-05 prot_P51161 [extracellular] + pmet_HMR_0296 [extracellular] => 9-eicosenoic acid [cytosol] | several | - | FABP6 | -
(arm) | 9-heptadecylenic acid => pmet_HMR_0244 | extracellular | - | FABP3 or SLC27A1 or SLC27A3 or FABP5 or SLC27A4 or FABP6 | -
(No1) | 4.6296e-05 prot_P05413 [extracellular] + pmet_HMR_0244 [extracellular] => 9-heptadecylenic acid [cytosol] | several | - | FABP3 | -
HMR 0247 | 9-heptadecylenic acid [cytosol] + ATP [cytosol] + H2O [cytosol] => 9-heptadecylenic acid [extracellular] + ADP [cytosol] + H+ [cytosol] + Pi [cytosol] | several | - | ABCA1 | -
(No2) | 4.6296e-05 prot_Q6PCB7 [extracellular] + pmet_HMR_0244 [extracellular] => 9-heptadecylenic acid [cytosol] | several | - | SLC27A1 | -
(No3) | 4.6296e-05 prot_Q5K4L6 [extracellular] + pmet_HMR_0244 [extracellular] => 9-heptadecylenic acid [cytosol] | several | - | SLC27A3 | -
(No4) | 4.6296e-05 prot_Q01469 [extracellular] + pmet_HMR_0244 [extracellular] => 9-heptadecylenic acid [cytosol] | several | - | FABP5 | -
(No5) | 4.6296e-05 prot_Q6P1M0 [extracellular] + pmet_HMR_0244 [extracellular] => 9-heptadecylenic acid [cytosol] | several | - | SLC27A4 | -
(No6) | 4.6296e-05 prot_P51161 [extracellular] + pmet_HMR_0244 [extracellular] => 9-heptadecylenic acid [cytosol] | several | - | FABP6 | -
(arm) | adrenic acid => pmet_HMR_0412 | extracellular | - | FABP3 or SLC27A1 or SLC27A3 or FABP5 or SLC27A4 or FABP6 | -
(No1) | 4.6296e-05 prot_P05413 [extracellular] + pmet_HMR_0412 [extracellular] => adrenic acid [cytosol] | several | - | FABP3 | -
HMR 0415 | adrenic acid [cytosol] + ATP [cytosol] + H2O [cytosol] => ADP [cytosol] + adrenic acid [extracellular] + H+ [cytosol] + Pi [cytosol] | several | - | ABCA1 | -
(arm) | adrenic acid + Na+ => pmet_HMR_8944 | extracellular | - | SLC27A1 or SLC27A3 or SLC27A4 | -
(No1) | 4.6296e-05 prot_Q6PCB7 [extracellular] + pmet_HMR_8944 [extracellular] => adrenic acid [cytosol] + Na+ [cytosol] | several | - | SLC27A1 | -
(No2) | 4.6296e-05 prot_Q5K4L6 [extracellular] + pmet_HMR_8944 [extracellular] => adrenic acid [cytosol] + Na+ [cytosol] | several | - | SLC27A3 | -
(No3) | 4.6296e-05 prot_Q6P1M0 [extracellular] + pmet_HMR_8944 [extracellular] => adrenic acid [cytosol] + Na+ [cytosol] | several | - | SLC27A4 | -
(No2) | 4.6296e-05 prot_Q6PCB7 [extracellular] + pmet_HMR_0412 [extracellular] => adrenic acid [cytosol] | several | - | SLC27A1 | -
(No3) | 4.6296e-05 prot_Q5K4L6 [extracellular] + pmet_HMR_0412 [extracellular] => adrenic acid [cytosol] | several | - | SLC27A3 | -
(No4) | 4.6296e-05 prot_Q01469 [extracellular] + pmet_HMR_0412 [extracellular] => adrenic acid [cytosol] | several | - | FABP5 | -
(No5) | 4.6296e-05 prot_Q6P1M0 [extracellular] + pmet_HMR_0412 [extracellular] => adrenic acid [cytosol] | several | - | SLC27A4 | -
(No6) | 4.6296e-05 prot_P51161 [extracellular] + pmet_HMR_0412 [extracellular] => adrenic acid [cytosol] | several | - | FABP6 | -
HMR_6218 | arachidonate [extracellular] + GSH [cytosol] + HCO3- [cytosol] => arachidonate [cytosol] + GSH [extracellular] + HCO3- [extracellular] | several | - | SLCO2A1 | -
HMR_0411 | arachidonate [cytosol] + ATP [cytosol] + H2O [cytosol] => ADP [cytosol] + arachidonate [extracellular] + H+ [cytosol] + Pi [cytosol] | several | - | ABCA1 | -
(arm) | arachidonate => pmet_HMR_0408 | extracellular | - | FABP3 or SLC27A1 or SLC27A3 or FABP5 or SLC27A4 or FABP6 | -
(No1) | 4.6296e-05 prot_P05413 [extracellular] + pmet_HMR_0408 [extracellular] => arachidonate [cytosol] | several | - | FABP3 | -
ATP-Binding Cassette (ABC) Tcdb:3.A.1.203.3 | arachidonate [cytosol] + ATP [cytosol] + H2O [cytosol] => ADP [cytosol] + arachidonate [peroxisome] + H+ [cytosol] + Pi [cytosol] | several | - | ABCD1 | -
(reversible) | arachidonate [cytosol] + GSH [extracellular] + HCO3- [extracellular] => arachidonate [extracellular] + GSH [cytosol] + HCO3- [cytosol] | several | - | SLCO2A1 | -
(arm) | arachidonate + Na+ => pmet_HMR_8943 | extracellular | - | SLC27A1 or SLC27A3 or SLC27A4 | -
(No1) | 4.6296e-05 prot_Q6PCB7 [extracellular] + pmet_HMR_8943 [extracellular] => arachidonate [cytosol] + Na+ [cytosol] | several | - | SLC27A1 | -
(No2) | 4.6296e-05 prot_Q5K4L6 [extracellular] + pmet_HMR_8943 [extracellular] => arachidonate [cytosol] + Na+ [cytosol] | several | - | SLC27A3 | -
(No3) | 4.6296e-05 prot_Q6P1M0 [extracellular] + pmet_HMR_8943 [extracellular] => arachidonate [cytosol] + Na+ [cytosol] | several | - | SLC27A4 | -
Arachidonate (N-C18:1) Transport by FATP (arm) | arachidonate [extracellular] + ATP [cytosol] + CoA [cytosol] => pmet_ARACHDFATPtc [extracellular] | several | - | SLC27A1 or SLC27A4 | -
Arachidonate (N-C18:1) Transport by FATP (No1) | 4.6296e-05 prot_Q6PCB7 [extracellular] + pmet_ARACHDFATPtc [extracellular] => AMP [cytosol] + arachidonyl-CoA [cytosol] + PPi [cytosol] | several | - | SLC27A1 | -
HMR_3014 | arachidonyl-CoA [cytosol] + ATP [cytosol] + H2O [cytosol] => ADP [cytosol] + arachidonyl-CoA [peroxisome] + H+ [cytosol] + Pi [cytosol] | several | - | IDH3G or PDZD4 or ABCD1 or SLC6A8 or SSR4 or BCAP31 or PLXNB3 or L1CAM | -
Arachidonate (N-C18:1) Transport by FATP (No2) | 4.6296e-05 prot_Q6P1M0 [extracellular] + pmet_ARACHDFATPtc [extracellular] => AMP [cytosol] + arachidonyl-CoA [cytosol] + PPi [cytosol] | several | - | SLC27A4 | -
HMR_5442 | ATP [cytosol] + GSH [cytosol] + H2O [cytosol] => ADP [cytosol] + GSH [extracellular] + H+ [cytosol] + Pi [cytosol] | several | - | ABCC5 | -
HMR_6220 | 20-hydroxy-arachidonate [cytosol] + GSH [extracellular] + HCO3- [extracellular] => 20-hydroxy-arachidonate [extracellular] + GSH [cytosol] + HCO3- [cytosol] | several | - | SLCO2A1 | -
(reversible) | 20-hydroxy-arachidonate [extracellular] + GSH [cytosol] + HCO3- [cytosol] => 20-hydroxy-arachidonate [cytosol] + GSH [extracellular] + HCO3- [extracellular] | several | - | SLCO2A1 | -
(reversible) | GSH [extracellular] + HCO3- [extracellular] + sulfoglycolithocholate [cytosol] => GSH [cytosol] + HCO3- [cytosol] + sulfoglycolithocholate [extracellular] | several | - | SLCO1A2 and SLCO1B3 | -
HMR_6066 | GSH [cytosol] + HCO3- [cytosol] + sulfoglycolithocholate [extracellular] => GSH [extracellular] + HCO3- [extracellular] + sulfoglycolithocholate [cytosol] | several | - | SLCO1A2 and SLCO1B3 | -
(reversible) | GSH [extracellular] + HCO3- [extracellular] + sulfotaurolithocholate [cytosol] => GSH [cytosol] + HCO3- [cytosol] + sulfotaurolithocholate [extracellular] | several | - | SLCO1A2 and SLCO1B3 | -
HMR_6067 | GSH [cytosol] + HCO3- [cytosol] + sulfotaurolithocholate [extracellular] => GSH [extracellular] + HCO3- [extracellular] + sulfotaurolithocholate [cytosol] | several | - | SLCO1A2 and SLCO1B3 | -
(reversible) | GSH [extracellular] + HCO3- [extracellular] + LTD4 [cytosol] => GSH [cytosol] + HCO3- [cytosol] + LTD4 [extracellular] | several | - | SLCO2A1 | -
HMR_6219 | GSH [cytosol] + HCO3- [cytosol] + LTD4 [extracellular] => GSH [extracellular] + HCO3- [extracellular] + LTD4 [cytosol] | several | - | SLCO2A1 | -
(reversible) | GSH [extracellular] + HCO3- [extracellular] + leukotriene A4 [cytosol] => GSH [cytosol] + HCO3- [cytosol] + leukotriene A4 [extracellular] | several | - | SLCO2A1 | -
HMR_6221 | GSH [cytosol] + HCO3- [cytosol] + leukotriene A4 [extracellular] => GSH [extracellular] + HCO3- [extracellular] + leukotriene A4 [cytosol] | several | - | SLCO2A1 | -
(reversible) | GSH [extracellular] + HCO3- [extracellular] + leukotriene B4 [cytosol] => GSH [cytosol] + HCO3- [cytosol] + leukotriene B4 [extracellular] | several | - | SLCO2A1 | -
HMR_6222 | GSH [cytosol] + HCO3- [cytosol] + leukotriene B4 [extracellular] => GSH [extracellular] + HCO3- [extracellular] + leukotriene B4 [cytosol] | several | - | SLCO2A1 | -
(reversible) | GSH [extracellular] + HCO3- [extracellular] + leukotriene F4 [cytosol] => GSH [cytosol] + HCO3- [cytosol] + leukotriene F4 [extracellular] | several | - | SLCO2A1 | -
HMR_6223 | GSH [cytosol] + HCO3- [cytosol] + leukotriene F4 [extracellular] => GSH [extracellular] + HCO3- [extracellular] + leukotriene F4 [cytosol] | several | - | SLCO2A1 | -
(reversible) | GSH [extracellular] + HCO3- [extracellular] + prostaglandin A1 [cytosol] => GSH [cytosol] + HCO3- [cytosol] + prostaglandin A1 [extracellular] | several | - | SLCO2A1 | -
HMR_6224 | GSH [cytosol] + HCO3- [cytosol] + prostaglandin A1 [extracellular] => GSH [extracellular] + HCO3- [extracellular] + prostaglandin A1 [cytosol] | several | - | SLCO2A1 | -
(reversible) | GSH [extracellular] + HCO3- [extracellular] + prostaglandin A2 [cytosol] => GSH [cytosol] + HCO3- [cytosol] + prostaglandin A2 [extracellular] | several | - | SLCO2A1 | -

Subsystem: Transport reactions